One subsystem of SRR9220460.asm1 (Gibbons-Lab/2021_microbiome_course_data), a genome-scale metabolic model of an organism or community that the file does not name: 32 reactions and 50 genes.
The model file names no subsystems; reactions are grouped by the subsystem or pathway that their identifiers have in BiGG, VMH, KEGG or MetaCyc, so a group may be only a fragment of its pathway.

reaction | equation | compartment | EC | gene rule | PMID
6-phospho-beta-glucosidase | H2O + Salicin 6-phosphate <-> 2-(Hydroxymethyl)phenol + D-Glucose 6-phosphate | cytosol | 3.2.1.86 | k141_57_20 | -
Glucose-6-phosphate phosphatase | D-Glucose 6-phosphate + H2O -> D-Glucose + Phosphate | cytosol | 3.1.3.58, 3.1.3.9 | k141_12_23 or k141_171_24 or k141_171_25 | -
Aldose 1-epimerase (glucose) | D-Glucose (glc__bD_c) <-> D-Glucose (glc__D_c) | cytosol | - | k141_147_13 | -
GalMr_2 | Alpha D-glucose <-> D-Glucose | cytosol | - | k141_453_16 | -
Hexokinase (D-glucose:ATP) | ATP + D-Glucose -> ADP + D-Glucose 6-phosphate + H+ | cytosol | 2.7.1.1, 2.7.1.2 | k141_12_23 or k141_286_10 | -
Glucose-6-phosphate isomerase | D-Glucose 6-phosphate <-> D-Fructose 6-phosphate | cytosol | 5.3.1.9 | k141_282_23 | -
Fructose 6-phosphate aldolase | D-Fructose 6-phosphate <-> Dihydroxyacetone + Glyceraldehyde 3-phosphate | cytosol | 4.1.2 | k141_293_8 | -
Fructose-bisphosphate aldolase | D-Fructose 1,6-bisphosphate <-> Dihydroxyacetone phosphate + Glyceraldehyde 3-phosphate | cytosol | 4.1.2.13 | k141_472_26 or k141_74_5 | -
Triose-phosphate isomerase | Dihydroxyacetone phosphate <-> Glyceraldehyde 3-phosphate | cytosol | 5.3.1.1 | k141_104_3 or k141_316_135 or k141_316_136 | -
Glyceraldehyde-3-phosphate dehydrogenase | Glyceraldehyde 3-phosphate + NAD+ + Phosphate <-> 3-Phospho-D-glyceroyl phosphate + H+ + NADH | cytosol | 1.2.1.12, 1.2.1.59 | k141_316_134 | -
Glyceraldehyde-3-phosphate dehydrogenase (NAD(P)+) (phosphorylating) | 3-Phospho-D-glyceroyl phosphate + H+ + NADPH -> Glyceraldehyde 3-phosphate + NADP+ + Phosphate | cytosol | 1.2.1.13, 1.2.1.59 | k141_316_134 | -
Phosphoglycerate kinase | 3-Phospho-D-glycerate + ATP <-> 3-Phospho-D-glyceroyl phosphate + ADP | cytosol | 2.7.2.3 | k141_316_135 | -
Glucose 6 phosphate isomerase | Beta D glucose 6 phosphate <-> D-Fructose 6-phosphate | cytosol | 5.3.1.9 | k141_282_23 | -
Phosphofructokinase | ATP + D-Fructose 6-phosphate -> ADP + D-Fructose 1,6-bisphosphate + H+ | cytosol | 2.7.1.11 | k141_155_22 or k141_206_1 or k141_232_53 or k141_270_11 or k141_453_17 or (k141_155_22 and k141_270_11) or (k141_270_11 and k141_453_17) | -
Fructose-bisphosphatase | D-Fructose 1,6-bisphosphate + H2O -> D-Fructose 6-phosphate + Phosphate | cytosol | 3.1.3.11 | k141_203_21 or k141_209_5 or k141_9_25 | -
Glucose-6-phosphateisomerase,glycosome | Alpha-D-glucose 6 phosphate <-> D-Fructose 6-phosphate | cytosol | - | k141_282_23 | -
Phosphofructokinase (ppi-dependent | D-Fructose 1,6-bisphosphate + H+ + Phosphate -> D-Fructose 6-phosphate + Diphosphate | cytosol | 2.7.1.90 | k141_206_1 | -
Alcohol dehydrogenase (ethanol, NADP) | Ethanol + NADP+ <-> Acetaldehyde + H+ + NADPH | cytosol | 1.1.1.1, 1.1.1.184, 1.1.1.2, 1.1.1.21, 1.1.1.71 | k141_188_6 or k141_406_66 | -
Enolase | D-Glycerate 2-phosphate <-> H2O + Phosphoenolpyruvate | cytosol | 4.2.1.11 | k141_240_2 or k141_370_3 or k141_55_10 | -
Pyruvate kinase | ADP + H+ + Phosphoenolpyruvate -> ATP + Pyruvate | cytosol | 2.7.1.40 | k141_179_6 or k141_316_32 | -
L-lactate dehydrogenase | L-Lactate + NAD+ <-> H+ + NADH + Pyruvate | cytosol | 1.1.1.27 | k141_464_10 | -
Pyruvate dehydrogenase | CoA + NAD+ + Pyruvate -> Acetyl-CoA + CO2 + NADH | cytosol | 1.2.1.51, 1.2.4.1, 1.8.1.4, 2.3.1.12 | k141_301_17 or k141_301_23 or k141_401_1 or k141_52_42 | -
Pyruvate-ferredoxin oxidoreductase | CoA + 2 Oxidized ferredoxin + Pyruvate -> Acetyl-CoA + CO2 + 2 Reduced ferredoxin + H+ | cytosol | 1.2.7.1, 1.2.7.11 | k141_149_19 | -
Phosphoenolpyruvate synthase | ATP + H2O + Pyruvate -> AMP + 2 H+ + Phosphoenolpyruvate + Phosphate | cytosol | 2.7.9.2 | k141_12_35 or k141_434_17 or k141_453_18 | -
Glucose-1-phosphatase | D-Glucose 1-phosphate + H2O -> D-Glucose + Phosphate | cytosol | 3.1.3.10 | k141_171_25 or k141_9_25 | -
Glucose-1-phosphate adenylyltransferase | ATP + D-Glucose 1-phosphate + H+ -> ADPglucose + Diphosphate | cytosol | 2.7.7.27 | k141_104_35 or k141_232_45 or k141_232_46 or (k141_104_34 and k141_232_45) | -
Glucokinase/hexokinase (glc-A) | ATP + Alpha D-glucose -> ADP + Alpha-D-glucose 6 phosphate + H+ | cytosol | - | k141_286_10 | -
Phosphoglucomutase | D-Glucose 1-phosphate <-> Alpha-D-glucose 6 phosphate | cytosol | 5.4.2.2, 5.4.2.5 | k141_451_7 | -
Phosphoenolpyruvate carboxykinase (GTP) | GTP + Oxaloacetate -> CO2 + GDP + Phosphoenolpyruvate | cytosol | 4.1.1.32 | k141_316_172 | -
Phosphoglycerate mutase | D-Glycerate 2-phosphate <-> 3-Phospho-D-glycerate | cytosol | 5.4.2.1, 5.4.2.11, 5.4.2.12 | k141_149_11 or k141_316_143 or k141_406_81 | -
1,4-alpha-glucan branching enzyme (glycogen -> bglycogen) | Glycogen C6H10O5 -> Branching glycogen | cytosol | 2.4.1.18 | k141_9_18 | -
Glycogen debranching enzyme (bglycogen -> glycogen) | Branching glycogen -> Glycogen C6H10O5 | cytosol | 2.4.1.18 | k141_353_17 | -

Subsystem: Glycolysis / Gluconeogenesis